Biosynthesis of nucleotide sugars - Candidatus Malacoplasma girerdii
KEGG pathway mgj01250
Organism: Candidatus Malacoplasma girerdii (Prokaryotes > Bacteria > Mycoplasmatota > Malacoplasma)
Genes are placed on KEGG's reference pathway by orthology. The organism may not use every step.
Only part of this genome's gene assignments is listed here.
Class: Pathway map

Reactions
* D-Mannose 6-phosphate <=> D-Mannose 1-phosphate (R01818, EC 5.4.2.8). Catalysed by phosphomannomutase: manB (MGM1_5580).
* alpha-D-Glucose 6-phosphate <=> D-Fructose 6-phosphate (R13199, EC 5.3.1.9). Catalysed by glucose-6-phosphate isomerase: pgi (MGM1_2960).
